# Fatty acid metabolism - Vibrio sp. B1Z05
KEGG pathway viq01212
Organism: Vibrio sp. B1Z05 (Prokaryotes > Bacteria > other Gammaproteobacteria > Vibrio)
Genes are placed on KEGG's reference pathway by orthology. The organism may not use every step.
Only part of this genome's gene assignments is listed here.
Class: Pathway map

## Reactions
  Acetyl-[acyl-carrier protein] + Malonyl-[acyl-carrier protein] => Acetoacetyl-[acp]. Acetyl-[acyl-carrier protein] + Malonyl-[acyl-carrier protein] <=> Acetoacetyl-[acp] + CO2 + Acyl-carrier protein (R04355, EC 2.3.1.41). Catalysed by 3-oxoacyl-[acyl-carrier-protein] synthase I: fabB (QV280_08155).
  (3R)-3-Hydroxybutanoyl-[acyl-carrier protein] => But-2-enoyl-[acyl-carrier protein]. (3R)-3-Hydroxybutanoyl-[acyl-carrier protein] <=> But-2-enoyl-[acyl-carrier protein] + H2O (R04428, EC 4.2.1.59). Catalysed by 3-hydroxyacyl-[acyl-carrier protein] dehydratase / trans-2-decenoyl-[acyl-carrier protein] isomerase: fabA (QV280_06445).
  Butyryl-[acp] + Malonyl-[acyl-carrier protein] => 3-Oxohexanoyl-[acp]. Butyryl-[acp] + Malonyl-[acyl-carrier protein] <=> 3-Oxohexanoyl-[acp] + CO2 + Acyl-carrier protein (R04952, EC 2.3.1.41). Catalysed by 3-oxoacyl-[acyl-carrier-protein] synthase I: fabB.
  (3R)-3-Hydroxyhexanoyl-[acyl-carrier protein] => trans-Hex-2-enoyl-[acp]. (3R)-3-Hydroxyhexanoyl-[acyl-carrier protein] <=> trans-Hex-2-enoyl-[acp] + H2O (R04954, EC 4.2.1.59). Catalysed by 3-hydroxyacyl-[acyl-carrier protein] dehydratase / trans-2-decenoyl-[acyl-carrier protein] isomerase: fabA.
  Hexanoyl-[acp] + Malonyl-[acyl-carrier protein] => 3-Oxooctanoyl-[acp]. Hexanoyl-[acp] + Malonyl-[acyl-carrier protein] <=> 3-Oxooctanoyl-[acp] + CO2 + Acyl-carrier protein (R04957, EC 2.3.1.41). Catalysed by 3-oxoacyl-[acyl-carrier-protein] synthase I: fabB.
  (3R)-3-Hydroxyoctanoyl-[acyl-carrier protein] => trans-Oct-2-enoyl-[acp]. (3R)-3-Hydroxyoctanoyl-[acyl-carrier protein] <=> trans-Oct-2-enoyl-[acp] + H2O (R04537, EC 4.2.1.59). Catalysed by 3-hydroxyacyl-[acyl-carrier protein] dehydratase / trans-2-decenoyl-[acyl-carrier protein] isomerase: fabA.
  Octanoyl-[acp] + Malonyl-[acyl-carrier protein] => 3-Oxodecanoyl-[acp]. Octanoyl-[acp] + Malonyl-[acyl-carrier protein] <=> 3-Oxodecanoyl-[acp] + CO2 + Acyl-carrier protein (R04960, EC 2.3.1.41). Catalysed by 3-oxoacyl-[acyl-carrier-protein] synthase I: fabB.
  (3R)-3-Hydroxydecanoyl-[acyl-carrier protein] => trans-Dec-2-enoyl-[acp]. (3R)-3-Hydroxydecanoyl-[acyl-carrier protein] <=> trans-Dec-2-enoyl-[acp] + H2O (R04535, EC 4.2.1.59). Catalysed by 3-hydroxyacyl-[acyl-carrier protein] dehydratase / trans-2-decenoyl-[acyl-carrier protein] isomerase: fabA.
  Decanoyl-[acp] + Malonyl-[acyl-carrier protein] => 3-Oxododecanoyl-[acp]. Decanoyl-[acp] + Malonyl-[acyl-carrier protein] <=> 3-Oxododecanoyl-[acp] + CO2 + Acyl-carrier protein (R04963, EC 2.3.1.41). Catalysed by 3-oxoacyl-[acyl-carrier-protein] synthase I: fabB.
  (3R)-3-Hydroxydodecanoyl-[acyl-carrier protein] => trans-Dodec-2-enoyl-[acp]. (3R)-3-Hydroxydodecanoyl-[acyl-carrier protein] <=> trans-Dodec-2-enoyl-[acp] + H2O (R04965, EC 4.2.1.59). Catalysed by 3-hydroxyacyl-[acyl-carrier protein] dehydratase / trans-2-decenoyl-[acyl-carrier protein] isomerase: fabA.
  Dodecanoyl-[acyl-carrier protein] + Malonyl-[acyl-carrier protein] => 3-Oxotetradecanoyl-[acp]. Dodecanoyl-[acyl-carrier protein] + Malonyl-[acyl-carrier protein] <=> 3-Oxotetradecanoyl-[acp] + CO2 + Acyl-carrier protein (R04726, EC 2.3.1.41). Catalysed by 3-oxoacyl-[acyl-carrier-protein] synthase I: fabB.
  (3R)-3-Hydroxytetradecanoyl-[acyl-carrier protein] => trans-Tetradec-2-enoyl-[acp]. (3R)-3-Hydroxytetradecanoyl-[acyl-carrier protein] <=> trans-Tetradec-2-enoyl-[acp] + H2O (R04568, EC 4.2.1.59). Catalysed by 3-hydroxyacyl-[acyl-carrier protein] dehydratase / trans-2-decenoyl-[acyl-carrier protein] isomerase: fabA.
  Tetradecanoyl-[acp] + Malonyl-[acyl-carrier protein] => 3-Oxohexadecanoyl-[acp]. Tetradecanoyl-[acp] + Malonyl-[acyl-carrier protein] <=> 3-Oxohexadecanoyl-[acp] + CO2 + Acyl-carrier protein (R04968, EC 2.3.1.41). Catalysed by 3-oxoacyl-[acyl-carrier-protein] synthase I: fabB.
  (3R)-3-Hydroxypalmitoyl-[acyl-carrier protein] => trans-Hexadec-2-enoyl-[acp]. (3R)-3-Hydroxypalmitoyl-[acyl-carrier protein] <=> trans-Hexadec-2-enoyl-[acp] + H2O (R04544, EC 4.2.1.59). Catalysed by 3-hydroxyacyl-[acyl-carrier protein] dehydratase / trans-2-decenoyl-[acyl-carrier protein] isomerase: fabA.
  3-Oxopalmitoyl-CoA <=> Tetradecanoyl-CoA + Acetyl-CoA. Tetradecanoyl-CoA + Acetyl-CoA <=> CoA + 3-Oxopalmitoyl-CoA (R03991, EC 2.3.1.16). Catalysed by acetyl-CoA acyltransferase: fadA (QV280_00065), fadI (QV280_08225).
  3-Oxotetradecanoyl-CoA <=> Lauroyl-CoA + Acetyl-CoA. Lauroyl-CoA + Acetyl-CoA <=> CoA + 3-Oxotetradecanoyl-CoA (R03858, EC 2.3.1.16). Catalysed by acetyl-CoA acyltransferase: fadA, fadI.
  3-Oxododecanoyl-CoA <=> Decanoyl-CoA + Acetyl-CoA. Decanoyl-CoA + Acetyl-CoA <=> CoA + 3-Oxododecanoyl-CoA (R04742, EC 2.3.1.16). Catalysed by acetyl-CoA acyltransferase: fadA, fadI.
  3-Oxodecanoyl-CoA <=> Octanoyl-CoA + Acetyl-CoA. Octanoyl-CoA + Acetyl-CoA <=> CoA + 3-Oxodecanoyl-CoA (R03778, EC 2.3.1.16). Catalysed by acetyl-CoA acyltransferase: fadA, fadI.
  3-Oxooctanoyl-CoA <=> Hexanoyl-CoA + Acetyl-CoA. Hexanoyl-CoA + Acetyl-CoA <=> CoA + 3-Oxooctanoyl-CoA (R04747, EC 2.3.1.16). Catalysed by acetyl-CoA acyltransferase: fadA, fadI.
  3-Oxohexanoyl-CoA <=> Butanoyl-CoA + Acetyl-CoA. Acetyl-CoA + Butanoyl-CoA <=> CoA + 3-Oxohexanoyl-CoA (R01177, EC 2.3.1.16). Catalysed by acetyl-CoA acyltransferase: fadA, fadI.
  Acetoacetyl-CoA <=> Acetyl-CoA. 2 Acetyl-CoA <=> CoA + Acetoacetyl-CoA (R00238, EC 2.3.1.16). Catalysed by acetyl-CoA acyltransferase: fadA, fadI.
  Acetyl-CoA => Malonyl-CoA. ATP + Acetyl-CoA + HCO3- <=> ADP + Orthophosphate + Malonyl-CoA (R00742, EC 6.4.1.2). Catalysed by acetyl-CoA carboxylase, biotin carboxylase subunit: accC (QV280_11885); acetyl-CoA carboxylase carboxyl transferase subunit beta: accD (QV280_08130); acetyl-CoA carboxylase biotin carboxyl carrier protein: accB (QV280_11880).
  Malonyl-CoA => Malonyl-[acyl-carrier protein]. Malonyl-CoA + Acyl-carrier protein <=> CoA + Malonyl-[acyl-carrier protein] (R01626, EC 2.3.1.39). Catalysed by [acyl-carrier-protein] S-malonyltransferase: fabD (QV280_08530).
  Hexadecanoyl-[acp] => 3-Oxostearoyl-[acp]. Hexadecanoyl-[acp] + Malonyl-[acyl-carrier protein] <=> 3-Oxostearoyl-[acp] + Acyl-carrier protein + CO2 (R07762, EC 2.3.1.41). Catalysed by 3-oxoacyl-[acyl-carrier-protein] synthase I: fabB.
